One subsystem of Lactobacillus mucosae DSM 13345 (Tjmoutinho/Lactobacillus), a genome-scale metabolic model of Limosilactobacillus mucosae DSM 13345: 9 reactions and 9 genes.
The model file names no subsystems; reactions are grouped by the subsystem or pathway that their identifiers have in BiGG, VMH, KEGG or MetaCyc, so a group may be only a fragment of its pathway.

reaction | equation | compartment | EC | gene rule | PMID
ATP:(R)-mevalonate 5-phosphotransferase | ATP + Mevalonic acid <-> ADP + H+ + 5-phosphomevalonate | cytosol | 2.7.1.36 | 1423771_._3_._peg_._1676 or (1423771_._3_._peg_._1684 or 1423771_._3_._peg_._2041) | -
ATP:(R)-5-phosphomevalonate phosphotransferase | ATP + H+ + 5-phosphomevalonate <-> ADP + 5-diphosphomevalonate | cytosol | 2.7.4.2 | 1423771_._3_._peg_._1678 | -
ATP:(R)-5-diphosphomevalonate carboxy-lyase (adding ATP; isopentenyl-diphosphate-forming) | ATP + 5-diphosphomevalonate -> ADP + Phosphate + CO2 + Isopentenyldiphosphate | cytosol | 4.1.1.33 | 1423771_._3_._peg_._1677 | -
Isopentenyl-diphosphate delta3-delta2-isomerase | Isopentenyldiphosphate <-> DMAPP | cytosol | 5.3.3.2 | 1423771_._3_._peg_._1679 | -
Dimethylallyl-diphosphate:isopentenyl-diphosphate | Isopentenyldiphosphate + DMAPP -> PPi + H+ + Geranyldiphosphate | cytosol | 2.5.1.1 | 1423771_._3_._peg_._1870 | -
Geranyl-diphosphate:isopentenyl-diphosphate geranyltrans-transferase | Isopentenyldiphosphate + Geranyldiphosphate -> PPi + H+ + Farnesyldiphosphate | cytosol | 2.5.1.10 | 1423771_._3_._peg_._1870 or 1423771_._3_._peg_._1870 | -
Undecaprenyl diphosphate synthase | 8 Isopentenyldiphosphate + Farnesyldiphosphate <-> 8 PPi + 8 H+ + Bactoprenyl diphosphate | cytosol | 2.5.1.31 | 1423771_._3_._peg_._616 | -
(2E,6E)-farnesyl-diphosphate:isopentenyl-diphosphate farnesyltranstransferase (adding 3 isopentenyl units) | 3 Isopentenyldiphosphate + Farnesyldiphosphate -> 3 PPi + 3 H+ + all-trans-Hexaprenyl diphosphate | cytosol | 2.5.1.83 | - | -
(R)-Mevalonate:NAD+ oxidoreductase (CoA-acetylating) | 2 NAD + CoA + Mevalonic acid <-> 2 NADH + 2 H+ + HMG-CoA | cytosol | 1.1.1.88 | 1423771_._3_._peg_._587 | -

Genes: 1423771_._3_._peg_._1679, 1423771_._3_._peg_._1677, 1423771_._3_._peg_._1676, 1423771_._3_._peg_._1684, 1423771_._3_._peg_._2041, 1423771_._3_._peg_._587, 1423771_._3_._peg_._1870, 1423771_._3_._peg_._1678, 1423771_._3_._peg_._616

Subsystem: Terpenoid backbone biosynthesis